One subsystem of SRR9274569.asm1 (Gibbons-Lab/2021_microbiome_course_data), a genome-scale metabolic model of an organism or community that the file does not name: 8 reactions and 3 genes.
The model file names no subsystems; reactions are grouped by the subsystem or pathway that their identifiers have in BiGG, VMH, KEGG or MetaCyc, so a group may be only a fragment of its pathway.

- 2-C-methyl-D-erythritol 2,4-cyclodiphosphate + 2 Reduced ferredoxin → 2 Oxidized ferredoxin + H2O + Hmbpp c in the cytosol. HMEDS, encoded by k141_35_301.
- 2 H+ + Hmbpp c + NADH → H2O + Isopentenyl diphosphate + NAD+ in the cytosol. HMEDR, encoded by k141_35_205.
- Farnesyl diphosphate + 7 Isopentenyl diphosphate → (E,E,E,E,E,E,E,Z,Z) Decaprenyl diphosphate + 7 Diphosphate in the cytosol. DCPDPS, no gene assigned.
- (E,E,E,E,E,E,E,Z,Z) Decaprenyl diphosphate + Isopentenyl diphosphate + H+ → Diphosphate + Undecaprenyl diphosphate in the cytosol. UDPDPS2, encoded by k141_35_298.
- Farnesyl diphosphate + 7 Isopentenyl diphosphate → All trans Decaprenyl diphosphate + 7 Diphosphate in the cytosol. Decaprenyl synthase (EC 2.5.1.91), encoded by k141_35_298.
- All trans Decaprenyl diphosphate + Isopentenyl diphosphate + H+ → Diphosphate + Undecaprenyl diphosphate in the cytosol. Undecaprenyl-diphosphate synthase, encoded by k141_35_298.
- Geranylgeranyl diphosphate + 7 Isopentenyl diphosphate + H+ → 7 Diphosphate + Undecaprenyl diphosphate in the cytosol. IPDPUDCT, encoded by k141_35_298.
- 2-C-methyl-D-erythritol 2,4-cyclodiphosphate + H+ → 1-hydroxy-2-methyl-2-(E)-butenyl 4-diphosphate + H2O in the cytosol. 2C-methyl-D-erythritol 2,4 cyclodiphosphate dehydratase, encoded by k141_35_301.

Genes: k141_35_298, k141_35_205, k141_35_301

Subsystem: Polyprenyl Metabolism